Cardiolipin Biosynthesis CL(i-13:0/i-17:0/i-14:0/18:2(9Z,11Z)) (SMP0058650, PW059575)

Organism: Homo sapiens
Category: Disease

Description:
Cardiolipin (CL) is an important component of the inner mitochondrial membrane where it constitutes about 20% of the total lipid composition. It is essential for the optimal function of numerous enzymes that are involved in mitochondrial energy metabolism. (Wikipedia) Cardiolipin biosynthesis occurs mainly in the mitochondria, but there also exists an alternative synthesis route for CDP-diacylglycerol that takes place in the endoplasmic reticulum. This second route may supplement this pathway. All membrane-localized enzymes are coloured dark green in the image. First, dihydroxyacetone phosphate (or glycerone phosphate) from glycolysis is used by the cytosolic enzyme glycerol-3-phosphate dehydrogenase [NAD(+)] to synthesize sn-glycerol 3-phosphate. Second, the mitochondrial outer membrane enzyme glycerol-3-phosphate acyltransferase esterifies an acyl-group to the sn-1 position of sn-glycerol 3-phosphate to form 1-acyl-sn-glycerol 3-phosphate (lysophosphatidic acid or LPA). Third, the enzyme 1-acyl-sn-glycerol-3-phosphate acyltransferase converts LPA into phosphatidic acid (PA or 1,2-diacyl-sn-glycerol 3-phosphate) by esterifying an acyl-group to the sn-2 position of the glycerol backbone. PA is then transferred to the inner mitochondrial membrane to continue cardiolipin synthesis. Fourth, magnesium-dependent phosphatidate cytidylyltransferase catalyzes the conversion of PA into CDP-diacylglycerol. Fifth, CDP-diacylglycerol--glycerol-3-phosphate 3-phosphatidyltransferase synthesizes phosphatidylglycerophosphate (PGP). Sixth, phosphatidylglycerophosphatase and protein-tyrosine phosphatase dephosphorylates PGP to form phosphatidylglycerol (PG). Last, cardiolipin synthase catalyzes the synthesis of cardiolipin by transferring a phosphatidyl group from a second CDP-diacylglycerol to PG. It requires a divalent metal cation cofactor. Newly synthesized cardiolipins undergo remodeling, a process carried out by the enzyme tafazzin. A mutated tafazzin gene disrupts this post-synthetic remodeling and causes Barth syndrome (BTHS), an X-linked human disease (PMID: 16973164). BTHS patients seem to lack acyl specificity and consequently, many potential cardiolipin species can exist (PMID: 16226238).

Steps:
1. NADH + Dihydroxyacetone phosphate + Hydrogen Ion => NAD + Glycerol 3-phosphate; catalyst: Glycerol-3-phosphate dehydrogenase [NAD(+)], cytoplasmic (GPD1)
2. Isotridecanoyl-CoA + Glycerol 3-phosphate => Coenzyme A + LPA(i-13:0/0:0); catalyst: Glycerol-3-phosphate acyltransferase 1, mitochondrial (GPAM)
3. LPA(i-13:0/0:0) + Isoheptadecanoyl-CoA => Coenzyme A + PA(i-13:0/i-17:0); catalyst: 1-acyl-sn-glycerol-3-phosphate acyltransferase epsilon (AGPAT5)
4. Cytidine triphosphate + PA(i-13:0/i-17:0) => CDP-DG(i-13:0/i-17:0) + Pyrophosphate; catalyst: Phosphatidate cytidylyltransferase 2 (CDS2); EC 2.7.7.41
5. CDP-DG(i-13:0/i-17:0) + Glycerol 3-phosphate => Cytidine monophosphate + PGP(i-13:0/i-17:0); catalyst: CDP-diacylglycerol--glycerol-3-phosphate 3-phosphatidyltransferase, mitochondrial (PGS1); EC 2.7.8.5
6. Water + PGP(i-13:0/i-17:0) => PG(i-13:0/i-17:0) + Phosphate; catalyst: Phosphatidylglycerophosphatase and protein-tyrosine phosphatase 1 (PTPMT1)
7. PG(i-13:0/i-17:0) + CDP-DG(i-14:0/18:2(9Z,11Z)) => Cytidine monophosphate + CL(i-13:0/i-17:0/i-14:0/18:2(9Z,11Z)); catalyst: Cardiolipin synthase (CRLS1)

Linked pathways:
Glycolysis via Dihydroxyacetone phosphate

Proteins:
Phosphatidate cytidylyltransferase 2 (CDS2, O95674); Cardiolipin synthase (CRLS1, Q9UJA2); CDP-diacylglycerol--glycerol-3-phosphate 3-phosphatidyltransferase, mitochondrial (PGS1, Q32NB8); Glycerol-3-phosphate acyltransferase 1, mitochondrial (GPAM, Q9HCL2); Glycerol-3-phosphate dehydrogenase [NAD(+)], cytoplasmic (GPD1, P21695); Phosphatidylglycerophosphatase and protein-tyrosine phosphatase 1 (PTPMT1, Q8WUK0); 1-acyl-sn-glycerol-3-phosphate acyltransferase epsilon (AGPAT5, Q9NUQ2)

Metabolites:
CDP-DG(i-13:0/i-17:0); CDP-DG(i-14:0/18:2(9Z,11Z)); CL(i-13:0/i-17:0/i-14:0/18:2(9Z,11Z)); Coenzyme A; Cytidine monophosphate; Cytidine triphosphate; Dihydroxyacetone phosphate; Glycerol 3-phosphate; Hydrogen Ion; Isoheptadecanoyl-CoA; Isotridecanoyl-CoA; LPA(i-13:0/0:0); NAD; NADH; PA(i-13:0/i-17:0); PG(i-13:0/i-17:0); PGP(i-13:0/i-17:0); Phosphate; Pyrophosphate; Water

References:
PMID 16678169, PMID 21173190, PMID 22409430, PMID 18238778, PMID 16460752, PMID 24549054, PMID 7772607, PMID 14702039, PMID 17974005